# Biosynthesis of amino acids - Mycobacterium stomatepiae
KEGG pathway msto01230
Organism: Mycobacterium stomatepiae (Prokaryotes > Bacteria > Actinomycetota > Mycobacterium)
Genes are placed on KEGG's reference pathway by orthology. The organism may not use every step.
Class: Pathway map

Valine/isoleucine biosynthesis, pyruvate => valine / 2-oxobutanoate => isoleucine (module M00019, complete in this genome)
Step 1: Pyruvate => (S)-2-Acetolactate. (S)-2-Acetolactate + CO2 <=> 2 Pyruvate (R00226, EC 2.2.1.6). Catalysed by acetolactate synthase I/II/III large subunit: alsS (MSTO_00520), MSTO_11910, ilvB (MSTO_18990), MSTO_28390, MSTO_34700, MSTO_37000, ilvX (MSTO_45240); acetolactate synthase I/III small subunit: ilvH (MSTO_18980).
Step 2: (S)-2-Acetolactate <=> 3-Hydroxy-3-methyl-2-oxobutanoic acid (R05071, EC 1.1.1.86). Catalysed by ketol-acid reductoisomerase: ilvC (MSTO_18970).
Step 3: 3-Hydroxy-3-methyl-2-oxobutanoic acid => (R)-2,3-Dihydroxy-3-methylbutanoate. (R)-2,3-Dihydroxy-3-methylbutanoate + NADP+ <=> 3-Hydroxy-3-methyl-2-oxobutanoic acid + NADPH + H+ (R04440, EC 1.1.1.86). Catalysed by ketol-acid reductoisomerase: ilvC.
Alternative to steps 2-3: (S)-2-Acetolactate => (R)-2,3-Dihydroxy-3-methylbutanoate. (R)-2,3-Dihydroxy-3-methylbutanoate + NADP+ <=> (S)-2-Acetolactate + NADPH + H+ (R04439, EC 1.1.1.86). Catalysed by ketol-acid reductoisomerase: ilvC.
Step 4: (R)-2,3-Dihydroxy-3-methylbutanoate => 3-Methyl-2-oxobutanoic acid. (R)-2,3-Dihydroxy-3-methylbutanoate <=> 3-Methyl-2-oxobutanoic acid + H2O (R04441, EC 4.2.1.9). Catalysed by dihydroxy-acid dehydratase: ilvD (MSTO_35330).
Step 5: 3-Methyl-2-oxobutanoic acid <=> L-Valine. L-Valine + 2-Oxoglutarate <=> 3-Methyl-2-oxobutanoic acid + L-Glutamate (R01214, EC 2.6.1.42). Catalysed by branched-chain amino acid aminotransferase: ilvE (MSTO_01860).
Step 6: New starting compound: 2-Oxobutanoate => (S)-2-Aceto-2-hydroxybutanoate. Pyruvate + 2-Oxobutanoate <=> (S)-2-Aceto-2-hydroxybutanoate + CO2 (R08648, EC 2.2.1.6). Catalysed by acetolactate synthase I/II/III large subunit: alsS, MSTO_11910, ilvB, MSTO_28390, MSTO_34700, MSTO_37000, ilvX; acetolactate synthase I/III small subunit: ilvH.
Step 7: (S)-2-Aceto-2-hydroxybutanoate <=> (R)-3-Hydroxy-3-methyl-2-oxopentanoate (R05069, EC 1.1.1.86). Catalysed by ketol-acid reductoisomerase: ilvC.
Step 8: (R)-3-Hydroxy-3-methyl-2-oxopentanoate => (R)-2,3-Dihydroxy-3-methylpentanoate. (R)-2,3-Dihydroxy-3-methylpentanoate + NADP+ <=> (R)-3-Hydroxy-3-methyl-2-oxopentanoate + NADPH + H+ (R05068, EC 1.1.1.86). Catalysed by ketol-acid reductoisomerase: ilvC.
Step 9: (R)-2,3-Dihydroxy-3-methylpentanoate => (S)-3-Methyl-2-oxopentanoic acid. (R)-2,3-Dihydroxy-3-methylpentanoate <=> (S)-3-Methyl-2-oxopentanoic acid + H2O (R05070, EC 4.2.1.9). Catalysed by dihydroxy-acid dehydratase: ilvD.
Step 10: (S)-3-Methyl-2-oxopentanoic acid <=> L-Isoleucine. L-Isoleucine + 2-Oxoglutarate <=> (S)-3-Methyl-2-oxopentanoic acid + L-Glutamate (R02199, EC 2.6.1.42). Catalysed by branched-chain amino acid aminotransferase: ilvE.

Lysine biosynthesis, succinyl-DAP pathway, aspartate => lysine (module M00016, complete in this genome)
Step 1: L-Aspartate => 4-Phospho-L-aspartate. ATP + L-Aspartate <=> ADP + 4-Phospho-L-aspartate (R00480, EC 2.7.2.4). Catalysed by aspartate kinase: ask (MSTO_42800).
Step 2: 4-Phospho-L-aspartate => L-Aspartate 4-semialdehyde. L-Aspartate 4-semialdehyde + Orthophosphate + NADP+ <=> 4-Phospho-L-aspartate + NADPH + H+ (R02291, EC 1.2.1.11). Catalysed by aspartate-semialdehyde dehydrogenase: asd (MSTO_42810).
Step 3: L-Aspartate 4-semialdehyde => (2S,4S)-4-Hydroxy-2,3,4,5-tetrahydrodipicolinate. L-Aspartate 4-semialdehyde + Pyruvate <=> (2S,4S)-4-Hydroxy-2,3,4,5-tetrahydrodipicolinate + H2O (R10147, EC 4.3.3.7). Catalysed by 4-hydroxy-tetrahydrodipicolinate synthase: dapA (MSTO_16230), MSTO_54930.
Step 4: (2S,4S)-4-Hydroxy-2,3,4,5-tetrahydrodipicolinate => 2,3,4,5-Tetrahydrodipicolinate. 2,3,4,5-Tetrahydrodipicolinate + NAD+ + H2O <=> (2S,4S)-4-Hydroxy-2,3,4,5-tetrahydrodipicolinate + NADH + H+ (R04198, EC 1.17.1.8). Catalysed by 4-hydroxy-tetrahydrodipicolinate reductase: dapB_2 (MSTO_16430), dapB_3 (MSTO_16450). Alternatively: 2,3,4,5-Tetrahydrodipicolinate + NADP+ + H2O <=> (2S,4S)-4-Hydroxy-2,3,4,5-tetrahydrodipicolinate + NADPH + H+ (R04199, EC 1.17.1.8). Catalysed by 4-hydroxy-tetrahydrodipicolinate reductase: dapB_2, dapB_3.
Step 5: 2,3,4,5-Tetrahydrodipicolinate => N-Succinyl-2-L-amino-6-oxoheptanedioate. Succinyl-CoA + 2,3,4,5-Tetrahydrodipicolinate + H2O <=> CoA + N-Succinyl-2-L-amino-6-oxoheptanedioate (R04365, EC 2.3.1.117). Catalysed by 2,3,4,5-tetrahydropyridine-2,6-dicarboxylate N-succinyltransferase: dapD (MSTO_52590).
Step 6: N-Succinyl-2-L-amino-6-oxoheptanedioate => N-Succinyl-LL-2,6-diaminoheptanedioate. N-Succinyl-LL-2,6-diaminoheptanedioate + 2-Oxoglutarate <=> N-Succinyl-2-L-amino-6-oxoheptanedioate + L-Glutamate (R04475, EC 2.6.1.17). Catalysed by acetylornithine/N-succinyldiaminopimelate aminotransferase: argD_1 (MSTO_10350); N-succinyldiaminopimelate aminotransferase: MSTO_48180.
Step 7: N-Succinyl-LL-2,6-diaminoheptanedioate => LL-2,6-Diaminoheptanedioate. N-Succinyl-LL-2,6-diaminoheptanedioate + H2O <=> Succinate + LL-2,6-Diaminoheptanedioate (R02734, EC 3.5.1.18). Catalysed by succinyl-diaminopimelate desuccinylase: dapE (MSTO_52610).
Step 8: LL-2,6-Diaminoheptanedioate <=> meso-2,6-Diaminoheptanedioate (R02735, EC 5.1.1.7). Catalysed by diaminopimelate epimerase: dapF (MSTO_15950).
Step 9: meso-2,6-Diaminoheptanedioate => L-Lysine. meso-2,6-Diaminoheptanedioate <=> L-Lysine + CO2 (R00451, EC 4.1.1.20). Catalysed by diaminopimelate decarboxylase: lysA_1 (MSTO_42240), lysA_2 (MSTO_50710), lysA_3 (MSTO_54130).

Methionine biosynthesis, aspartate => homoserine => methionine (module M00017, complete in this genome)
Step 1: L-Aspartate => 4-Phospho-L-aspartate. Reaction R00480 (ask), as in step 1 of module M00016.
Step 2: 4-Phospho-L-aspartate => L-Aspartate 4-semialdehyde. Reaction R02291 (asd), as in step 2 of module M00016.
Step 3: L-Aspartate 4-semialdehyde => L-Homoserine. L-Homoserine + NAD+ <=> L-Aspartate 4-semialdehyde + NADH + H+ (R01773, EC 1.1.1.3). Catalysed by homoserine dehydrogenase: hom (MSTO_54140). Alternatively: L-Homoserine + NADP+ <=> L-Aspartate 4-semialdehyde + NADPH + H+ (R01775, EC 1.1.1.3). Catalysed by homoserine dehydrogenase: hom.
Step 4: L-Homoserine => O-Succinyl-L-homoserine. Succinyl-CoA + L-Homoserine <=> CoA + O-Succinyl-L-homoserine (R01777, EC 2.3.1.46). Catalysed by homoserine O-acetyltransferase/O-succinyltransferase: metX (MSTO_26920).
Step 5: O-Succinyl-L-homoserine => L-Cystathionine. O-Succinyl-L-homoserine + L-Cysteine <=> L-Cystathionine + Succinate (R03260, EC 2.5.1.48). Catalysed by cystathionine gamma-synthase: metB (MSTO_51170).
Step 6: From the product of step 3: L-Homoserine => O-Phospho-L-homoserine. ATP + L-Homoserine <=> ADP + O-Phospho-L-homoserine (R01771, EC 2.7.1.39). Catalysed by homoserine kinase: thrB (MSTO_54160).
Step 7: O-Phospho-L-homoserine => L-Cystathionine. Reaction R13363. No gene is listed for this step.
Step 8: L-Cystathionine => L-Homocysteine. L-Cystathionine + H2O <=> L-Homocysteine + Ammonia + Pyruvate (R01286, EC 4.4.1.13). Catalysed by cysteine-S-conjugate beta-lyase: MSTO_00300, MSTO_61090.
Step 9: L-Homocysteine => L-Methionine. 5-Methyltetrahydrofolate + L-Homocysteine <=> Tetrahydrofolate + L-Methionine (R00946, EC 2.1.1.13). Catalysed by 5-methyltetrahydrofolate--homocysteine methyltransferase: MSTO_02780. Alternatively: 5-Methyltetrahydropteroyltri-L-glutamate + L-Homocysteine <=> Tetrahydropteroyltri-L-glutamate + L-Methionine (R04405, EC 2.1.1.14). Catalysed by 5-methyltetrahydropteroyltriglutamate--homocysteine methyltransferase: metE (MSTO_51800).

Histidine biosynthesis, PRPP => histidine (module M00026, complete in this genome)
Step 1: 5-Phospho-alpha-D-ribose 1-diphosphate => 1-(5-Phospho-D-ribosyl)-ATP. 1-(5-Phospho-D-ribosyl)-ATP + Diphosphate <=> ATP + 5-Phospho-alpha-D-ribose 1-diphosphate (R01071, EC 2.4.2.17). Catalysed by ATP phosphoribosyltransferase: hisG (MSTO_02950).
Step 2: 1-(5-Phospho-D-ribosyl)-ATP => Phosphoribosyl-AMP. 1-(5-Phospho-D-ribosyl)-ATP + H2O <=> Phosphoribosyl-AMP + Diphosphate (R04035, EC 3.6.1.31). Catalysed by phosphoribosyl-ATP pyrophosphohydrolase: hisE (MSTO_02940).
Step 3: Phosphoribosyl-AMP => 5-(5-Phospho-D-ribosylaminoformimino)-1-(5-phosphoribosyl)-imidazole-4-carboxamide. Phosphoribosyl-AMP + H2O <=> 5-(5-Phospho-D-ribosylaminoformimino)-1-(5-phosphoribosyl)-imidazole-4-carboxamide (R04037, EC 3.5.4.19). Catalysed by phosphoribosyl-AMP cyclohydrolase: hisI (MSTO_11040).
Step 4: 5-(5-Phospho-D-ribosylaminoformimino)-1-(5-phosphoribosyl)-imidazole-4-carboxamide <=> N-(5'-Phospho-D-1'-ribulosylformimino)-5-amino-1-(5''-phospho-D-ribosyl)-4-imidazolecarboxamide (R04640, EC 5.3.1.16). Catalysed by phosphoribosyl isomerase A: priA_1 (MSTO_11070).
Step 5: N-(5'-Phospho-D-1'-ribulosylformimino)-5-amino-1-(5''-phospho-D-ribosyl)-4-imidazolecarboxamide => D-erythro-1-(Imidazol-4-yl)glycerol 3-phosphate. N-(5'-Phospho-D-1'-ribulosylformimino)-5-amino-1-(5''-phospho-D-ribosyl)-4-imidazolecarboxamide + L-Glutamine <=> D-erythro-1-(Imidazol-4-yl)glycerol 3-phosphate + 1-(5'-Phosphoribosyl)-5-amino-4-imidazolecarboxamide + L-Glutamate (R04558, EC 4.3.2.10). Catalysed by imidazole glycerol-phosphate synthase subunit HisF: hisF (MSTO_11050); imidazole glycerol-phosphate synthase subunit HisH: hisH (MSTO_11080).
Step 6: D-erythro-1-(Imidazol-4-yl)glycerol 3-phosphate => 3-(Imidazol-4-yl)-2-oxopropyl phosphate. D-erythro-1-(Imidazol-4-yl)glycerol 3-phosphate <=> 3-(Imidazol-4-yl)-2-oxopropyl phosphate + H2O (R03457, EC 4.2.1.19). Catalysed by imidazoleglycerol-phosphate dehydratase: hisB (MSTO_11090).
Step 7: 3-(Imidazol-4-yl)-2-oxopropyl phosphate => L-Histidinol phosphate. L-Histidinol phosphate + 2-Oxoglutarate <=> 3-(Imidazol-4-yl)-2-oxopropyl phosphate + L-Glutamate (R03243, EC 2.6.1.9). Catalysed by histidinol-phosphate aminotransferase: MSTO_01470, hisC (MSTO_11100), MSTO_28360, pat (MSTO_41300).
Step 8: L-Histidinol phosphate => L-Histidinol. L-Histidinol phosphate + H2O <=> L-Histidinol + Orthophosphate (R03013, EC 3.1.3.15). Catalysed by histidinol-phosphatase: hisN (MSTO_22190).
Step 9: L-Histidinol => L-Histidinal. L-Histidinol + NAD+ <=> L-Histidinal + NADH + H+ (R03012, EC 1.1.1.23). Catalysed by histidinol dehydrogenase: hisD (MSTO_11110).
Step 10: L-Histidinal => L-Histidine. L-Histidinal + H2O + NAD+ <=> L-Histidine + NADH + H+ (R01163, EC 1.1.1.23). Catalysed by histidinol dehydrogenase: hisD.

Glycolysis, core module involving three-carbon compounds (module M00002, complete in this genome)
Step 1: Glycerone phosphate <=> D-Glyceraldehyde 3-phosphate. D-Glyceraldehyde 3-phosphate <=> Glycerone phosphate (R01015, EC 5.3.1.1). Catalysed by triosephosphate isomerase (TIM): tpiA (MSTO_12700).
Step 2: D-Glyceraldehyde 3-phosphate <=> 3-Phospho-D-glyceroyl phosphate. D-Glyceraldehyde 3-phosphate + Orthophosphate + NAD+ <=> 3-Phospho-D-glyceroyl phosphate + NADH + H+ (R01061, EC 1.2.1.12). Catalysed by glyceraldehyde 3-phosphate dehydrogenase (phosphorylating): MSTO_12720, MSTO_20350.
Step 3: 3-Phospho-D-glyceroyl phosphate <=> 3-Phospho-D-glycerate. ATP + 3-Phospho-D-glycerate <=> ADP + 3-Phospho-D-glyceroyl phosphate (R01512, EC 2.7.2.3). Catalysed by phosphoglycerate kinase: pgk (MSTO_12710).
Step 4: 3-Phospho-D-glycerate <=> 2-Phospho-D-glycerate. 2-Phospho-D-glycerate <=> 3-Phospho-D-glycerate (R01518, EC 5.4.2.11). Catalysed by 2,3-bisphosphoglycerate-dependent phosphoglycerate mutase: gpmA (MSTO_31570).
Step 5: 2-Phospho-D-glycerate <=> Phosphoenolpyruvate. 2-Phospho-D-glycerate <=> Phosphoenolpyruvate + H2O (R00658, EC 4.2.1.11). Catalysed by enolase 1/2/3: eno (MSTO_50750).
Step 6: Phosphoenolpyruvate => Pyruvate. ATP + Pyruvate <=> ADP + Phosphoenolpyruvate (R00200, EC 2.7.1.40). Catalysed by pyruvate kinase: pykA (MSTO_10910), pyk (MSTO_16840).

Ornithine biosynthesis, glutamate => ornithine (module M00028, complete in this genome)
Step 1: L-Glutamate => N-Acetyl-L-glutamate. Acetyl-CoA + L-Glutamate <=> CoA + N-Acetyl-L-glutamate (R00259, EC 2.3.1.1). Catalysed by amino-acid N-acetyltransferase: argA (MSTO_16130); glutamate N-acetyltransferase / amino-acid N-acetyltransferase: argJ (MSTO_10370); N-acetylglutamate synthase: MSTO_32340.
Step 2: N-Acetyl-L-glutamate => N-Acetyl-L-glutamate 5-phosphate. ATP + N-Acetyl-L-glutamate <=> ADP + N-Acetyl-L-glutamate 5-phosphate (R02649, EC 2.7.2.8). Catalysed by acetylglutamate kinase: argB (MSTO_10360).
Step 3: N-Acetyl-L-glutamate 5-phosphate => N-Acetyl-L-glutamate 5-semialdehyde. N-Acetyl-L-glutamate 5-semialdehyde + Orthophosphate + NADP+ <=> N-Acetyl-L-glutamate 5-phosphate + NADPH + H+ (R03443, EC 1.2.1.38). Catalysed by N-acetyl-gamma-glutamyl-phosphate reductase: argC (MSTO_10380).
Step 4: N-Acetyl-L-glutamate 5-semialdehyde => N-Acetylornithine. N-Acetylornithine + 2-Oxoglutarate <=> N-Acetyl-L-glutamate 5-semialdehyde + L-Glutamate (R02283, EC 2.6.1.11). Catalysed by acetylornithine/N-succinyldiaminopimelate aminotransferase: argD_1.
Step 5: N-Acetylornithine => L-Ornithine. N-Acetylornithine + L-Glutamate <=> L-Ornithine + N-Acetyl-L-glutamate (R02282, EC 2.3.1.35). Catalysed by glutamate N-acetyltransferase / amino-acid N-acetyltransferase: argJ.

Pentose phosphate pathway, non-oxidative phase, fructose-6P => ribose-5P (module M00007, complete in this genome)
Step 1: D-Fructose 6-phosphate + D-Glyceraldehyde 3-phosphate <=> D-Erythrose 4-phosphate + D-Xylulose 5-phosphate (R01067, EC 2.2.1.1). Catalysed by transketolase: tkt_1 (MSTO_12590), tkt_2 (MSTO_20600).
Step 2: D-Erythrose 4-phosphate + D-Fructose 6-phosphate <=> Sedoheptulose 7-phosphate + D-Glyceraldehyde 3-phosphate. Sedoheptulose 7-phosphate + D-Glyceraldehyde 3-phosphate <=> D-Erythrose 4-phosphate + D-Fructose 6-phosphate (R08575, EC 2.2.1.2). Catalysed by transaldolase: tal (MSTO_12600).
Step 3: Sedoheptulose 7-phosphate + D-Glyceraldehyde 3-phosphate <=> D-Ribose 5-phosphate + D-Xylulose 5-phosphate (R01641, EC 2.2.1.1). Catalysed by transketolase: tkt_1, tkt_2.
Step 4: D-Xylulose 5-phosphate <=> D-Ribulose 5-phosphate. D-Ribulose 5-phosphate <=> D-Xylulose 5-phosphate (R01529, EC 5.1.3.1). Catalysed by ribulose-phosphate 3-epimerase: rpe (MSTO_12950), MSTO_20590.
Step 5: D-Ribulose 5-phosphate <=> D-Ribose 5-phosphate. D-Ribose 5-phosphate <=> D-Ribulose 5-phosphate (R01056, EC 5.3.1.6). Catalysed by ribose 5-phosphate isomerase B: rpiB (MSTO_56350).

Serine biosynthesis, glycerate-3P => serine (module M00020, complete in this genome)
Step 1: 3-Phospho-D-glycerate <=> 3-Phosphonooxypyruvate. 3-Phospho-D-glycerate + NAD+ <=> 3-Phosphonooxypyruvate + NADH + H+ (R01513, EC 1.1.1.95). Catalysed by D-3-phosphoglycerate dehydrogenase / 2-oxoglutarate reductase: serA_1 (MSTO_18930), serA2 (MSTO_28510).
Step 2: 3-Phosphonooxypyruvate <=> O-Phospho-L-serine. O-Phospho-L-serine + 2-Oxoglutarate <=> 3-Phosphonooxypyruvate + L-Glutamate (R04173, EC 2.6.1.52). Catalysed by phosphoserine aminotransferase: serC (MSTO_48690).
Step 3: O-Phospho-L-serine => L-Serine. O-Phospho-L-serine + H2O <=> L-Serine + Orthophosphate (R00582, EC 3.1.3.3). Catalysed by phosphoserine phosphatase: serB2 (MSTO_19530).

Citrate cycle, first carbon oxidation, oxaloacetate => 2-oxoglutarate (module M00010, complete in this genome)
Step 1: Oxaloacetate + Acetyl-CoA => Citrate. Citrate + CoA <=> Acetyl-CoA + H2O + Oxaloacetate (R00351, EC 2.3.3.1, 2.3.3.5). Catalysed by citrate synthase: citA (MSTO_48730), gltA2 (MSTO_48750); 2-methylcitrate synthase: prpc (MSTO_51770).
Step 2: Citrate => Isocitrate. Citrate <=> cis-Aconitate + H2O (R01325, EC 4.2.1.3). Catalysed by aconitate hydratase A / 2-methylisocitrate dehydratase: acn (MSTO_12320). Then: Isocitrate <=> cis-Aconitate + H2O (R01900, EC 4.2.1.3). Catalysed by aconitate hydratase A / 2-methylisocitrate dehydratase: acn. Alternatively: Citrate <=> Isocitrate (R01324, EC 4.2.1.3). Catalysed by aconitate hydratase A / 2-methylisocitrate dehydratase: acn.
Step 3: Isocitrate => 2-Oxoglutarate. Isocitrate + NADP+ <=> Oxalosuccinate + NADPH + H+ (R01899, EC 1.1.1.42). Catalysed by isocitrate dehydrogenase: icd (MSTO_26890), icd2 (MSTO_26900). Then: Oxalosuccinate <=> 2-Oxoglutarate + CO2 (R00268, EC 1.1.1.42). Catalysed by isocitrate dehydrogenase: icd, icd2. Alternatively: Isocitrate + NADP+ <=> 2-Oxoglutarate + CO2 + NADPH + H+ (R00267, EC 1.1.1.42). Catalysed by isocitrate dehydrogenase: icd, icd2.

Proline biosynthesis, glutamate => proline (module M00015, complete in this genome)
Step 1: L-Glutamate => L-Glutamyl 5-phosphate. ATP + L-Glutamate <=> ADP + L-Glutamyl 5-phosphate (R00239, EC 2.7.2.11). Catalysed by glutamate 5-kinase: proB (MSTO_56590).
Step 2: L-Glutamyl 5-phosphate => L-Glutamate 5-semialdehyde. L-Glutamate 5-semialdehyde + Orthophosphate + NADP+ <=> L-Glutamyl 5-phosphate + NADPH + H+ (R03313, EC 1.2.1.41). Catalysed by glutamate-5-semialdehyde dehydrogenase: proA (MSTO_56850).
Step 3: L-Glutamate 5-semialdehyde => (S)-1-Pyrroline-5-carboxylate. L-Glutamate 5-semialdehyde <=> (S)-1-Pyrroline-5-carboxylate + H2O (R03314). Non-enzymatic.
Step 4: (S)-1-Pyrroline-5-carboxylate => L-Proline. L-Proline + NADP+ <=> (S)-1-Pyrroline-5-carboxylate + NADPH + H+ (R01251, EC 1.5.1.2). Catalysed by pyrroline-5-carboxylate reductase: proC (MSTO_31440).

Arginine biosynthesis, ornithine => arginine (module M00844, complete in this genome)
Step 1: Carbamoyl phosphate + L-Ornithine => L-Citrulline. Carbamoyl phosphate + L-Ornithine <=> Orthophosphate + L-Citrulline (R01398, EC 2.1.3.3). Catalysed by ornithine carbamoyltransferase: argF (MSTO_10340).
Step 2: L-Citrulline + L-Aspartate => N-(L-Arginino)succinate. ATP + L-Citrulline + L-Aspartate <=> AMP + Diphosphate + N-(L-Arginino)succinate (R01954, EC 6.3.4.5). Catalysed by argininosuccinate synthase: argG (MSTO_10320).
Step 3: N-(L-Arginino)succinate => L-Arginine + Fumarate. N-(L-Arginino)succinate <=> Fumarate + L-Arginine (R01086, EC 4.3.2.1). Catalysed by argininosuccinate lyase: argH (MSTO_10310).

Cysteine biosynthesis, serine => cysteine (module M00021, complete in this genome)
Step 1: L-Serine => O-Acetyl-L-serine. L-Serine + Acetyl-CoA <=> O-Acetyl-L-serine + CoA (R00586, EC 2.3.1.30). Catalysed by serine O-acetyltransferase: MSTO_50450, cysE (MSTO_57940).
Step 2: O-Acetyl-L-serine + Hydrogen sulfide => L-Cysteine. O-Acetyl-L-serine + Hydrogen sulfide <=> L-Cysteine + Acetate (R00897, EC 2.5.1.47). Catalysed by cysteine synthase: MSTO_43420, cysK (MSTO_57950).

Shikimate pathway, phosphoenolpyruvate + erythrose-4P => chorismate (module M00022, partly present)
Step 1: Phosphoenolpyruvate + D-Erythrose 4-phosphate => 2-Dehydro-3-deoxy-D-arabino-heptonate 7-phosphate. Phosphoenolpyruvate + D-Erythrose 4-phosphate + H2O <=> 2-Dehydro-3-deoxy-D-arabino-heptonate 7-phosphate + Orthophosphate (R01826, EC 2.5.1.54). Catalysed by 3-deoxy-7-phosphoheptulonate synthase: MSTO_01210, aroG (MSTO_02210).
Step 2: 2-Dehydro-3-deoxy-D-arabino-heptonate 7-phosphate => 3-Dehydroquinate. 2-Dehydro-3-deoxy-D-arabino-heptonate 7-phosphate <=> 3-Dehydroquinate + Orthophosphate (R03083, EC 4.2.3.4). Catalysed by 3-dehydroquinate synthase: aroB_1 (MSTO_11950), aroB_2 (MSTO_13800).
Step 3: 3-Dehydroquinate => 3-Dehydroshikimate. 3-Dehydroquinate <=> 3-Dehydroshikimate + H2O (R03084, EC 4.2.1.10). Catalysed by 3-dehydroquinate dehydratase II: aroQ (MSTO_13790).
Step 4: 3-Dehydroshikimate => Shikimate. Reaction R02413. No gene is listed for this step.
Step 5: Shikimate => Shikimate 3-phosphate. ATP + Shikimate <=> ADP + Shikimate 3-phosphate (R02412, EC 2.7.1.71). Catalysed by shikimate kinase: aroK_2 (MSTO_13810).
Step 6: Shikimate 3-phosphate => 5-O-(1-Carboxyvinyl)-3-phosphoshikimate. Phosphoenolpyruvate + Shikimate 3-phosphate <=> Orthophosphate + 5-O-(1-Carboxyvinyl)-3-phosphoshikimate (R03460, EC 2.5.1.19). Catalysed by 3-phosphoshikimate 1-carboxyvinyltransferase: aroA (MSTO_25290).
Step 7: 5-O-(1-Carboxyvinyl)-3-phosphoshikimate => Chorismate. 5-O-(1-Carboxyvinyl)-3-phosphoshikimate <=> Chorismate + Orthophosphate (R01714, EC 4.2.3.5). Catalysed by chorismate synthase: aroC (MSTO_13820).

Tryptophan biosynthesis, chorismate => tryptophan (module M00023, partly present)
Step 1: Chorismate => Anthranilate. Chorismate + Ammonia <=> Anthranilate + Pyruvate + H2O (R00985, EC 4.1.3.27). Catalysed by anthranilate synthase component I: trpE (MSTO_10990). Alternatively: Chorismate + L-Glutamine <=> Anthranilate + Pyruvate + L-Glutamate (R00986, EC 4.1.3.27). Catalysed by anthranilate synthase component I: trpE.
Step 2: Anthranilate => N-(5-Phospho-D-ribosyl)anthranilate. Reaction R01073. No gene is listed for this step.
Step 3: N-(5-Phospho-D-ribosyl)anthranilate <=> 1-(2-Carboxyphenylamino)-1-deoxy-D-ribulose 5-phosphate (R03509, EC 5.3.1.24). Catalysed by phosphoribosyl isomerase A: priA_1.
Step 4: 1-(2-Carboxyphenylamino)-1-deoxy-D-ribulose 5-phosphate => Indoleglycerol phosphate. 1-(2-Carboxyphenylamino)-1-deoxy-D-ribulose 5-phosphate <=> Indoleglycerol phosphate + CO2 + H2O (R03508, EC 4.1.1.48). Catalysed by indole-3-glycerol phosphate synthase: trpC (MSTO_10970).
Step 5: Indoleglycerol phosphate => L-Tryptophan. L-Serine + Indoleglycerol phosphate <=> L-Tryptophan + D-Glyceraldehyde 3-phosphate + H2O (R02722, EC 4.2.1.20). Catalysed by tryptophan synthase alpha chain: trpA (MSTO_10950); tryptophan synthase beta chain: trpB_1 (MSTO_10960); tryptophan synthase beta chain: trpB_2 (MSTO_51840).

Phenylalanine biosynthesis, chorismate => phenylpyruvate => phenylalanine (module M00024, partly present)
Step 1: Chorismate <=> Prephenate (R01715, EC 5.4.99.5). Catalysed by chorismate mutase: MSTO_06880, MSTO_49550.
Step 2: Prephenate => Phenylpyruvate. Prephenate <=> Phenylpyruvate + H2O + CO2 (R01373, EC 4.2.1.51). Catalysed by prephenate dehydratase: pheA (MSTO_40570).
Step 3: Phenylpyruvate => L-Phenylalanine. L-Phenylalanine + 2-Oxoglutarate <=> Phenylpyruvate + L-Glutamate (R00694, EC 2.6.1.9). Catalysed by histidinol-phosphate aminotransferase: MSTO_01470, hisC, MSTO_28360, pat.

Tyrosine biosynthesis, chorismate => HPP => tyrosine (module M00025, partly present)
Step 1: Chorismate => Prephenate. Reaction R01715 (MSTO_06880, MSTO_49550), as in step 1 of module M00024.
Step 2: Prephenate => 3-(4-Hydroxyphenyl)pyruvate. Prephenate + NAD+ <=> 3-(4-Hydroxyphenyl)pyruvate + CO2 + NADH + H+ (R01728, EC 1.3.1.12). Catalysed by prephenate dehydrogenase: MSTO_41590.
Step 3: 3-(4-Hydroxyphenyl)pyruvate => L-Tyrosine. L-Tyrosine + 2-Oxoglutarate <=> 3-(4-Hydroxyphenyl)pyruvate + L-Glutamate (R00734, EC 2.6.1.9). Catalysed by histidinol-phosphate aminotransferase: MSTO_01470, hisC, MSTO_28360, pat.

Isoleucine biosynthesis, pyruvate => 2-oxobutanoate (module M00535, partly present)
Step 1: Pyruvate => (R)-2-Methylmalate. Reaction R07399. No gene is listed for this step.
Step 2: (R)-2-Methylmalate => 2-Methylmaleate. (R)-2-Methylmalate <=> 2-Methylmaleate + H2O (R03896, EC 4.2.1.35). Catalysed by 3-isopropylmalate/(R)-2-methylmalate dehydratase large subunit: leuC1 (MSTO_13350), leuC_1 (MSTO_18860), leuC_2 (MSTO_56770); 3-isopropylmalate/(R)-2-methylmalate dehydratase small subunit: leuD_1 (MSTO_13360), leuD_2 (MSTO_18850), leuD_3 (MSTO_56760).
Step 3: 2-Methylmaleate => D-erythro-3-Methylmalate. 2-Methylmaleate + H2O <=> D-erythro-3-Methylmalate (R03898, EC 4.2.1.35). Catalysed by 3-isopropylmalate/(R)-2-methylmalate dehydratase large subunit: leuC1, leuC_1, leuC_2; 3-isopropylmalate/(R)-2-methylmalate dehydratase small subunit: leuD_1, leuD_2, leuD_3.
Step 4: D-erythro-3-Methylmalate => 2-Oxobutanoate. 2-Oxobutanoate + CO2 + NADH + H+ <=> D-erythro-3-Methylmalate + NAD+ (R00994, EC 1.1.1.85). Catalysed by 3-isopropylmalate dehydrogenase: leuB (MSTO_18920).

Formaldehyde assimilation, ribulose monophosphate pathway (module M00345, partly present)
Step 1: D-Ribulose 5-phosphate + Formaldehyde <=> D-arabino-Hex-3-ulose 6-phosphate. Reaction R05338. No gene is listed for this step.
Step 2: D-arabino-Hex-3-ulose 6-phosphate <=> D-Fructose 6-phosphate. Reaction R05339. No gene is listed for this step.
Step 3: D-Fructose 6-phosphate <=> D-Fructose 1,6-bisphosphate. ATP + D-Fructose 6-phosphate <=> ADP + D-Fructose 1,6-bisphosphate (R00756, EC 2.7.1.11). Catalysed by 6-phosphofructokinase 2: pfkB (MSTO_04750); ATP-dependent phosphofructokinase / diphosphate-dependent phosphofructokinase: pfkA (MSTO_19080).
Step 4: D-Fructose 1,6-bisphosphate <=> D-Glyceraldehyde 3-phosphate. D-Fructose 1,6-bisphosphate <=> Glycerone phosphate + D-Glyceraldehyde 3-phosphate (R01068, EC 4.1.2.13). Catalysed by fructose-bisphosphate aldolase, class I: fbaB (MSTO_20550), MSTO_38160; fructose-bisphosphate aldolase, class II: fba (MSTO_32960).

Further reactions
L-Threonine => 2-Oxobutanoate. L-Threonine <=> 2-Oxobutanoate + Ammonia (R00996, EC 4.3.1.19). Catalysed by threonine dehydratase: ilvA (MSTO_11390).
L-Methionine => S-Adenosyl-L-methionine. Orthophosphate + Diphosphate + S-Adenosyl-L-methionine <=> ATP + L-Methionine + H2O (R00177, EC 2.5.1.6). Catalysed by S-adenosylmethionine synthetase: metK (MSTO_13070).
S-Adenosyl-L-homocysteine => S-Ribosyl-L-homocysteine. S-Adenosyl-L-homocysteine + H2O <=> S-Ribosyl-L-homocysteine + Adenine (R00194, EC 3.2.2.9). Catalysed by adenosylhomocysteine nucleosidase: MSTO_37390.
O-Phospho-L-homoserine => L-Threonine. O-Phospho-L-homoserine + H2O <=> L-Threonine + Orthophosphate (R01466, EC 4.2.3.1). Catalysed by threonine synthase: thrC (MSTO_54150).
L-Arogenate => L-Phenylalanine. L-Arogenate <=> L-Phenylalanine + H2O + CO2 (R00691, EC 4.2.1.51). Catalysed by prephenate dehydratase: pheA.
L-Serine + L-Homocysteine => L-Cystathionine. L-Serine + L-Homocysteine <=> L-Cystathionine + H2O (R01290, EC 4.2.1.22). Catalysed by cystathionine beta-synthase: cbs (MSTO_51140).
D-Ribose 5-phosphate => 5-Phospho-alpha-D-ribose 1-diphosphate. ATP + D-Ribose 5-phosphate <=> AMP + 5-Phospho-alpha-D-ribose 1-diphosphate (R01049, EC 2.7.6.1). Catalysed by ribose-phosphate pyrophosphokinase: prs (MSTO_50680).
Pyruvate => Oxaloacetate. ATP + Pyruvate + HCO3- <=> ADP + Orthophosphate + Oxaloacetate (R00344, EC 6.4.1.1). Catalysed by pyruvate carboxylase subunit A: MSTO_23940.
3-Methyl-2-oxobutanoic acid => alpha-Isopropylmalate. alpha-Isopropylmalate + CoA <=> Acetyl-CoA + 3-Methyl-2-oxobutanoic acid + H2O (R01213, EC 2.3.3.13). Catalysed by 2-isopropylmalate synthase: leuA (MSTO_42790).
alpha-Isopropylmalate => (2R,3S)-3-Isopropylmalate. (2R,3S)-3-Isopropylmalate <=> alpha-Isopropylmalate (R10170, EC 4.2.1.33). Catalysed by 3-isopropylmalate/(R)-2-methylmalate dehydratase large subunit: leuC1, leuC_1, leuC_2; 3-isopropylmalate/(R)-2-methylmalate dehydratase small subunit: leuD_1, leuD_2, leuD_3.
(2R,3S)-3-Isopropylmalate => 4-Methyl-2-oxopentanoate. (2R,3S)-3-Isopropylmalate + NAD+ <=> 4-Methyl-2-oxopentanoate + CO2 + NADH + H+ (R10052, EC 1.1.1.85). Catalysed by 3-isopropylmalate dehydrogenase: leuB.
L-Aspartate => L-Asparagine. ATP + L-Aspartate + L-Glutamine + H2O <=> AMP + Diphosphate + L-Asparagine + L-Glutamate (R00578, EC 6.3.5.4). Catalysed by asparagine synthase (glutamine-hydrolysing): asnB_1 (MSTO_01950), asnB_2 (MSTO_60590).
L-Glutamate => L-Glutamine. ATP + L-Glutamate + Ammonia <=> ADP + Orthophosphate + L-Glutamine (R00253, EC 6.3.1.2). Catalysed by glutamine synthetase: glnA2 (MSTO_01630), glnA1 (MSTO_01720), glnN (MSTO_09430), glnT (MSTO_13630), MSTO_20950.
L-Glutamine => L-Glutamate. 2 L-Glutamate + NADP+ <=> L-Glutamine + 2-Oxoglutarate + NADPH + H+ (R00114, EC 1.4.1.13). Catalysed by glutamate synthase (NADPH) large chain: gltB (MSTO_40320); glutamate synthase (NADPH) small chain: gltD (MSTO_40330).
Glycine <=> L-Serine. 5,10-Methylenetetrahydrofolate + Glycine + H2O <=> Tetrahydrofolate + L-Serine (R00945, EC 2.1.2.1). Catalysed by glycine hydroxymethyltransferase: glyA (MSTO_24100), glyA1 (MSTO_51320).
L-Serine => Pyruvate. L-Serine <=> Pyruvate + Ammonia (R00220, EC 4.3.1.17, 4.3.1.19). Catalysed by L-serine dehydratase: sdaA (MSTO_24200); threonine dehydratase: ilvA.
2-Oxoglutarate <=> L-Glutamate. L-Alanine + 2-Oxoglutarate <=> Pyruvate + L-Glutamate (R00258, EC 2.6.1.2). Catalysed by alanine-synthesizing transaminase: MSTO_33510.
(S)-1-Pyrroline-5-carboxylate => L-Proline. L-Proline + NAD+ <=> (S)-1-Pyrroline-5-carboxylate + NADH + H+ (R01248, EC 1.5.1.2). Catalysed by pyrroline-5-carboxylate reductase: proC.
O-Phospho-L-serine => L-Cysteine. O-Phospho-L-serine + Hydrogen sulfide <=> L-Cysteine + Orthophosphate (R07274, EC 2.5.1.47). Catalysed by cysteine synthase: MSTO_43420, cysK.
L-Histidinol => L-Histidine. L-Histidinol + 2 NAD+ + H2O <=> L-Histidine + 2 NADH + 2 H+ (R01158, EC 1.1.1.23). Catalysed by histidinol dehydrogenase: hisD.
L-Leucine <=> 4-Methyl-2-oxopentanoate. L-Leucine + 2-Oxoglutarate <=> 4-Methyl-2-oxopentanoate + L-Glutamate (R01090, EC 2.6.1.42). Catalysed by branched-chain amino acid aminotransferase: ilvE.

Modules complete in this genome
Valine/isoleucine biosynthesis, pyruvate => valine / 2-oxobutanoate => isoleucine (M00019)
Serine biosynthesis, glycerate-3P => serine (M00020)
Cysteine biosynthesis, serine => cysteine (M00021)
Histidine biosynthesis, PRPP => histidine (M00026)
Ornithine biosynthesis, glutamate => ornithine (M00028)
Citrate cycle, first carbon oxidation, oxaloacetate => 2-oxoglutarate (M00010)
Glycolysis, core module involving three-carbon compounds (M00002)
PRPP biosynthesis, ribose-5P => PRPP (M00005)
Pentose phosphate pathway, non-oxidative phase, fructose-6P => ribose-5P (M00007)
Proline biosynthesis, glutamate => proline (M00015)
Lysine biosynthesis, succinyl-DAP pathway, aspartate => lysine (M00016)
Methionine biosynthesis, aspartate => homoserine => methionine (M00017)
Threonine biosynthesis, aspartate => homoserine => threonine (M00018)
Isoleucine biosynthesis, threonine => 2-oxobutanoate => isoleucine (M00570)
Leucine biosynthesis, 2-oxoisovalerate => 2-oxoisocaproate (M00432)
Arginine biosynthesis, ornithine => arginine (M00844)
